AGORA2 Clostridium sp SS2 1: Terpenoid backbone biosynthesis
Organism: Clostridium sp SS2 1
13 reactions and 10 genes.

1. 1-deoxy-D-xylulose 5-phosphate synthase, EC 4.1.3.37
   Glyceraldehyde 3-phosphate + H+ + Pyruvate => CO2 + 1-deoxy-D-xylulose 5-phosphate  (cytosol)
   Genes: 411484.7.1119.peg or 411484.7.1589.peg
   MetaNetX MNXR55306

2. 1-deoxy-D-xylulose reductoisomerase, reversible, EC 1.1.1.267
   1-deoxy-D-xylulose 5-phosphate + H+ + NADPH <=> 2-C-methyl-D-erythritol 4-phosphate + NADP+  (cytosol)
   Genes: 411484.7.peg.1557
   MetaNetX MNXR1818

3. 2-C-methyl-D-erythritol 4-phosphate cytidylyltransferase, EC 2.7.7.60
   2-C-methyl-D-erythritol 4-phosphate + CTP + H+ => 4-(cytidine 5-diphospho)-2-C-methyl-D-erythritol + Diphosphate  (cytosol)
   Genes: 411484.7.peg.724
   MetaNetX MNXR69431

4. 4-(cytidine 5-diphospho)-2-C-methyl-D-erythritol kinase, EC 2.7.1.148
   4-(cytidine 5-diphospho)-2-C-methyl-D-erythritol + ATP => 2-phospho-4-(cytidine 5-diphospho)-2-C-methyl-D-erythritol + ADP + H+  (cytosol)
   Genes: 411484.7.peg.1259
   MetaNetX MNXR1102

5. 2-C-methyl-D-erythritol 2,4-cyclodiphosphate synthase, EC 4.6.1.12
   2-phospho-4-(cytidine 5-diphospho)-2-C-methyl-D-erythritol => 2-C-methyl-D-erythritol 2,4-cyclodiphosphate + CMP  (cytosol)
   Genes: 411484.7.peg.50
   MetaNetX MNXR3474

6. 2C-methyl-D-erythritol 2,4 cyclodiphosphate dehydratase, EC 1.17.7.1
   2-C-methyl-D-erythritol 2,4-cyclodiphosphate + NADH => 1-hydroxy-2-methyl-2-(E)-butenyl 4-diphosphate + H2O + NAD+  (cytosol)
   Genes: 411484.7.peg.1555
   MetaNetX MNXR55700

7. 1-hydroxy-2-methyl-2-(E)-butenyl 4-diphosphate reductase (dmpp), EC 1.17.1.2
   1-hydroxy-2-methyl-2-(E)-butenyl 4-diphosphate + H+ + NADH => Dimethylallyl diphosphate + H2O + NAD+  (cytosol)
   Genes: 411484.7.peg.1708
   MetaNetX MNXR68731

8. 4-hydroxy-3-methylbut-2-enyl diphosphate reductase (NADP), reversible, EC 1.17.1.2
   1-hydroxy-2-methyl-2-(E)-butenyl 4-diphosphate + H+ + NADPH <=> Dimethylallyl diphosphate + H2O + NADP+  (cytosol)
   Genes: 411484.7.peg.1708
   MetaNetX MNXR71767

9. 1-hydroxy-2-methyl-2-(E)-butenyl 4-diphosphate reductase (ipdp), EC 1.17.1.2
   1-hydroxy-2-methyl-2-(E)-butenyl 4-diphosphate + H+ + NADH => H2O + Isopentenyl diphosphate + NAD+  (cytosol)
   Genes: 411484.7.peg.1708
   MetaNetX MNXR55660

10. geranylgeranyltranstransferase, EC 2.5.1.81
   2-trans,6-trans,10-trans-geranylgeranyl diphosphate(3-) + Isopentenyl diphosphate => all-trans-Pentaprenyl diphosphate + Diphosphate  (cytosol)
   Genes: 411484.7.peg.2892 and 411484.7.peg.2893
   MetaNetX MNXR71442

11. trans-pentaprenyltranstransferase, EC 2.5.1.90
   Isopentenyl diphosphate + all-trans-Pentaprenyl diphosphate => all-trans-Hexaprenyl diphosphate + Diphosphate  (cytosol)
   Genes: 411484.7.peg.2892 and 411484.7.peg.2893
   MetaNetX MNXR74519

12. trans-hexaprenyltranstransferase, EC 2.5.1.30
   all-trans-Hexaprenyl diphosphate + Isopentenyl diphosphate => all-trans-Heptaprenyl diphosphate + Diphosphate  (cytosol)
   Genes: 411484.7.peg.2892 and 411484.7.peg.2893
   MetaNetX MNXR69238

13. isopentenyl-diphosphateNAD(P)+ oxidoreductase, EC 1.17.1.2
   1-hydroxy-2-methyl-2-(E)-butenyl 4-diphosphate + H+ + NADPH => H2O + Isopentenyl diphosphate + NADP+  (cytosol)
   Genes: 411484.7.peg.1708
   MetaNetX MNXR57060